One subsystem of BiGGr 562_16328, a genome-scale metabolic model of Escherichia coli (genome 562.16328): 138 reactions and 52 genes.
The model file names no subsystems; reactions are grouped by the subsystem or pathway that their identifiers have in BiGG, VMH, KEGG or MetaCyc, so a group may be only a fragment of its pathway.

1. phosphoglucosamine mutase, EC 5.4.2.10
   alpha-D-glucosamine 1-phosphate(1-) <=> alpha-D-glucosamine 6-phosphate(1-)  (cytosol)
   Genes: HMEHKHHG_00681

2. glutamate racemase, EC 5.1.1.3
   D-glutamate(1-) <=> L-glutamate(1-)  (cytosol)
   Genes: HMEHKHHG_05260
   Rhea 12813

3. DTDP-4-amino-4,6-dideoxy-D-glucose transaminase
   dTDP-4-dehydro-6-deoxy-alpha-D-glucose(2-) + L-glutamate(1-) => DTDP-4-amino-4,6-dideoxy-D-galactose + 2-oxoglutarate(2-)  (cytosol)
   Genes: HMEHKHHG_00157

4. DTDP-4-amino-4,6-dideoxy-D-glucose acetyltransferase
   DTDP-4-amino-4,6-dideoxy-D-galactose + acetyl-CoA(4-) => DTDP-4-acetamido-4,6-dideoxy-D-galactose + coenzyme A(4-) + hydron  (cytosol)
   Genes: HMEHKHHG_00156

5. DTDP-N-4-acetamido-4,6-dideoxy-D-galactose transferase
   DTDP-4-acetamido-4,6-dideoxy-D-galactose + beta-D-ManNAcA-(1->4)-alpha-D-GlcNAc-1-diphospho-ditrans,polycis-undecaprenol(3-) => dTDP(3-) + hydron + alpha-D-FucNAc4-(1->4)-beta-D-ManNAcA-(1->4)-D-GlcNAc-undecaprenyl diphosphate(3-)  (cytosol)
   Genes: HMEHKHHG_00159

6. UDP-N-acetylglucosamine diphosphorylase, EC 2.7.7.23
   N-acetyl-alpha-D-glucosamine 1-phosphate(2-) + hydron + UTP(4-) => diphosphate(3-) + UDP-N-acetyl-alpha-D-glucosamine(2-)  (cytosol)
   Genes: HMEHKHHG_00100
   Rhea 13509

7. UDP-N-acetylglucosamine 1-carboxyvinyltransferase
   phosphonatoenolpyruvate + UDP-N-acetyl-alpha-D-glucosamine(2-) => hydrogenphosphate + UDP-N-acetyl-3-O-(1-carboxylatovinyl)-alpha-D-glucosamine(3-)  (cytosol)
   Genes: HMEHKHHG_00668
   Rhea 18681

8. UDP-N-acetylenolpyruvoylglucosamine reductase, EC 1.3.1.98
   hydron + NADPH(4-) + UDP-N-acetyl-3-O-(1-carboxylatovinyl)-alpha-D-glucosamine(3-) => NADP(3-) + UDP-N-acetyl-alpha-D-muramate(3-)  (cytosol)
   Genes: HMEHKHHG_05255
   Rhea 12248

9. 3-oxoacyl-[acyl-carrier-protein] reductase (n-C12:0)
   3-Oxododecanoyl-[acyl-carrier protein] + hydron + NADPH(4-) <=> (R)-3-Hydroxydodecanoyl-[acyl-carrier protein] + NADP(3-)  (cytosol)
   Genes: HMEHKHHG_03338

10. 3-hydroxyacyl-[acyl-carrier-protein] dehydratase (n-C12:0)
   (R)-3-Hydroxydodecanoyl-[acyl-carrier protein] => Trans-Dodec-2-enoyl-[acyl-carrier protein] + water  (cytosol)
   Genes: HMEHKHHG_04528 or HMEHKHHG_03606

11. Enoyl-[acyl-carrier-protein] reductase (NADPH) (n-C12:0)
   Trans-Dodec-2-enoyl-[acyl-carrier protein] + hydron + NADPH(4-) => Dodecanoyl-ACP (n-C12:0ACP) + NADP(3-)  (cytosol)
   Genes: HMEHKHHG_03040

12. 3-oxoacyl-[acyl-carrier-protein] synthase (n-C14:0)
   Dodecanoyl-ACP (n-C12:0ACP) + Malonyl-[acyl-carrier protein] + hydron => 3-Oxotetradecanoyl-[acyl-carrier protein] + Acyl carrier protein + carbon dioxide  (cytosol)
   Genes: HMEHKHHG_01776 or HMEHKHHG_03336

13. 3-oxoacyl-[acyl-carrier-protein] reductase (n-C14:0)
   3-Oxotetradecanoyl-[acyl-carrier protein] + hydron + NADPH(4-) <=> (R)-3-Hydroxytetradecanoyl-[acyl-carrier protein] + NADP(3-)  (cytosol)
   Genes: HMEHKHHG_03338

14. 3-hydroxyacyl-[acyl-carrier-protein] dehydratase (n-C14:0)
   (R)-3-Hydroxytetradecanoyl-[acyl-carrier protein] => Trans-Tetradec-2-enoyl-[acyl-carrier protein] + water  (cytosol)
   Genes: HMEHKHHG_03606 or HMEHKHHG_04528

15. Enoyl-[acyl-carrier-protein] reductase (NADH) (n-C14:0)
   Trans-Tetradec-2-enoyl-[acyl-carrier protein] + hydron + NADH(2-) => Myristoyl-ACP (n-C14:0ACP) + NAD(1-)  (cytosol)
   Genes: HMEHKHHG_03040

16. 3-oxoacyl-[acyl-carrier-protein] synthase (n-C16:0)
   Malonyl-[acyl-carrier protein] + Myristoyl-ACP (n-C14:0ACP) + hydron => 3-Oxohexadecanoyl-[acyl-carrier protein] + Acyl carrier protein + carbon dioxide  (cytosol)
   Genes: HMEHKHHG_01776 or HMEHKHHG_03336

17. 3-oxoacyl-[acyl-carrier-protein] reductase (n-C16:0)
   3-Oxohexadecanoyl-[acyl-carrier protein] + hydron + NADPH(4-) <=> R-3-hydroxypalmitoyl-[acyl-carrier protein] + NADP(3-)  (cytosol)
   Genes: HMEHKHHG_03338

18. 3-hydroxyacyl-[acyl-carrier-protein] dehydratase (n-C16:0)
   R-3-hydroxypalmitoyl-[acyl-carrier protein] => Trans-Hexadec-2-enoyl-[acyl-carrier protein] + water  (cytosol)
   Genes: HMEHKHHG_03606 or HMEHKHHG_04528

19. Enoyl-[acyl-carrier-protein] reductase (NADPH) (n-C16:0)
   Trans-Hexadec-2-enoyl-[acyl-carrier protein] + hydron + NADPH(4-) => Palmitoyl-ACP (n-C16:0ACP) + NADP(3-)  (cytosol)
   Genes: HMEHKHHG_03040

20. 3-oxoacyl-[acyl-carrier-protein] synthase (n-C18:0)
   Malonyl-[acyl-carrier protein] + Palmitoyl-ACP (n-C16:0ACP) + hydron => 3-Oxooctadecanoyl-[acyl-carrier protein] + Acyl carrier protein + carbon dioxide  (cytosol)
   Genes: HMEHKHHG_03336 or HMEHKHHG_01776

21. 3-oxoacyl-[acyl-carrier-protein] reductase (n-C18:0)
   3-Oxooctadecanoyl-[acyl-carrier protein] + hydron + NADPH(4-) <=> (R)-3-Hydroxyoctadecanoyl-[acyl-carrier protein] + NADP(3-)  (cytosol)
   Genes: HMEHKHHG_03338

22. 3-hydroxyacyl-[acyl-carrier-protein] dehydratase (n-C18:0)
   (R)-3-Hydroxyoctadecanoyl-[acyl-carrier protein] => Trans-octadec-2-enoyl-[acyl-carrier protein] + water  (cytosol)
   Genes: HMEHKHHG_03606 or HMEHKHHG_04528

23. Enoyl-[acyl-carrier-protein] reductase (NADH) (n-C18:0)
   Trans-octadec-2-enoyl-[acyl-carrier protein] + hydron + NADH(2-) => Octadecanoyl-ACP (n-C18:0ACP) + NAD(1-)  (cytosol)
   Genes: HMEHKHHG_03040

24. UDPglucose 6-dehydrogenase, EC 1.1.1.22
   water + 2 NAD(1-) + UDP-alpha-D-glucose(2-) => 3 hydron + 2 NADH(2-) + UDP-alpha-D-glucuronate(3-)  (cytosol)
   Genes: HMEHKHHG_02140
   Rhea 23596

25. GDP-4-oxo-L-fucose reductase, EC 1.1.1.271
   GDP-4-dehydro-6-deoxy-alpha-D-mannose(2-) + hydron + NADPH(4-) => GDP-beta-L-fucose(2-) + NADP(3-)  (cytosol)
   Genes: HMEHKHHG_02116
   Rhea 18885

26. 3-oxoacyl-[acyl-carrier-protein] reductase (n-C6:0)
   3-Oxohexanoyl-[acyl-carrier protein] + hydron + NADPH(4-) <=> (R)-3-Hydroxyhexanoyl-[acyl-carrier protein] + NADP(3-)  (cytosol)
   Genes: HMEHKHHG_03338

27. 3-hydroxyacyl-[acyl-carrier-protein] dehydratase (n-C6:0)
   (R)-3-Hydroxyhexanoyl-[acyl-carrier protein] => Trans-Hex-2-enoyl-[acyl-carrier protein] + water  (cytosol)
   Genes: HMEHKHHG_03606 or HMEHKHHG_04528

28. Enoyl-[acyl-carrier-protein] reductase (NADPH) (n-C6:0)
   Trans-Hex-2-enoyl-[acyl-carrier protein] + hydron + NADPH(4-) => Hexanoyl-ACP (n-C6:0ACP) + NADP(3-)  (cytosol)
   Genes: HMEHKHHG_03040

29. 3-oxoacyl-[acyl-carrier-protein] synthase (n-C8:0)
   Hexanoyl-ACP (n-C6:0ACP) + Malonyl-[acyl-carrier protein] + hydron => 3-Oxooctanoyl-[acyl-carrier protein] + Acyl carrier protein + carbon dioxide  (cytosol)
   Genes: HMEHKHHG_01776 or HMEHKHHG_03336

30. 3-oxoacyl-[acyl-carrier-protein] reductase (n-C8:0)
   3-Oxooctanoyl-[acyl-carrier protein] + hydron + NADPH(4-) <=> (R)-3-Hydroxyoctanoyl-[acyl-carrier protein] + NADP(3-)  (cytosol)
   Genes: HMEHKHHG_03338

31. 3-hydroxyacyl-[acyl-carrier-protein] dehydratase (n-C8:0)
   (R)-3-Hydroxyoctanoyl-[acyl-carrier protein] => Trans-Oct-2-enoyl-[acyl-carrier protein] + water  (cytosol)
   Genes: HMEHKHHG_03606 or HMEHKHHG_04528

32. Enoyl-[acyl-carrier-protein] reductase (NADPH) (n-C8:0)
   Trans-Oct-2-enoyl-[acyl-carrier protein] + hydron + NADPH(4-) => Octanoyl-ACP (n-C8:0ACP) + NADP(3-)  (cytosol)
   Genes: HMEHKHHG_03040

33. 3-oxoacyl-[acyl-carrier-protein] synthase (n-C10:0)
   Malonyl-[acyl-carrier protein] + Octanoyl-ACP (n-C8:0ACP) + hydron => 3-Oxodecanoyl-[acyl-carrier protein] + Acyl carrier protein + carbon dioxide  (cytosol)
   Genes: HMEHKHHG_01776 or HMEHKHHG_03336

34. 3-oxoacyl-[acyl-carrier-protein] reductase (n-C10:0)
   3-Oxodecanoyl-[acyl-carrier protein] + hydron + NADPH(4-) <=> (R)-3-Hydroxydecanoyl-[acyl-carrier protein] + NADP(3-)  (cytosol)
   Genes: HMEHKHHG_03338

35. 3-hydroxyacyl-[acyl-carrier-protein] dehydratase (n-C10:0)
   (R)-3-Hydroxydecanoyl-[acyl-carrier protein] => Trans-Dec-2-enoyl-[acyl-carrier protein] + water  (cytosol)
   Genes: HMEHKHHG_03606 or HMEHKHHG_04528

36. Trans-2-decenoyl-ACP isomerase
   Trans-Dec-2-enoyl-[acyl-carrier protein] <=> Cis-dec-3-enoyl-[acyl-carrier protein] (n-C10:1)  (cytosol)
   Genes: HMEHKHHG_03606

37. 3-oxoacyl-[acyl-carrier-protein] synthase (n-C12:1)
   Cis-dec-3-enoyl-[acyl-carrier protein] (n-C10:1) + Malonyl-[acyl-carrier protein] + hydron => 3-oxo-cis-dodec-5-enoyl-[acyl-carrier protein] + Acyl carrier protein + carbon dioxide  (cytosol)
   Genes: HMEHKHHG_01776

38. 3-oxoacyl-[acyl-carrier-protein] reductase (n-C12:1)
   3-oxo-cis-dodec-5-enoyl-[acyl-carrier protein] + hydron + NADPH(4-) => (R)-3-hydroxy-cis-dodec-5-enoyl-[acyl-carrier protein] + NADP(3-)  (cytosol)
   Genes: HMEHKHHG_03338

39. 3-hydroxyacyl-[acyl-carrier-protein] dehydratase (n-C12:1)
   (R)-3-hydroxy-cis-dodec-5-enoyl-[acyl-carrier protein] => Trans-3-cis-5-dodecenoyl-[acyl-carrier protein] + water  (cytosol)
   Genes: HMEHKHHG_03606 or HMEHKHHG_04528

40. Enoyl-[acyl-carrier-protein] reductase (NADPH) (n-C12:1)
   Trans-3-cis-5-dodecenoyl-[acyl-carrier protein] + hydron + NADPH(4-) => Cis-dodec-5-enoyl-[acyl-carrier protein] (n-C12:1) + NADP(3-)  (cytosol)
   Genes: HMEHKHHG_03040

41. 3-oxoacyl-[acyl-carrier-protein] synthase (n-C14:1)
   Cis-dodec-5-enoyl-[acyl-carrier protein] (n-C12:1) + Malonyl-[acyl-carrier protein] + hydron => 3-oxo-cis-myristol-7-eoyl-[acyl-carrier protein] + Acyl carrier protein + carbon dioxide  (cytosol)
   Genes: HMEHKHHG_01776

42. 3-oxoacyl-[acyl-carrier-protein] reductase (n-C14:1)
   3-oxo-cis-myristol-7-eoyl-[acyl-carrier protein] + hydron + NADPH(4-) => (R)-3-hydroxy-cis-myristol-7-eoyl-[acyl-carrier protein] + NADP(3-)  (cytosol)
   Genes: HMEHKHHG_03338

43. 3-hydroxyacyl-[acyl-carrier-protein] dehydratase (n-C14:1)
   (R)-3-hydroxy-cis-myristol-7-eoyl-[acyl-carrier protein] => Trans-3-cis-7-myristoleoyl-[acyl-carrier protein] + water  (cytosol)
   Genes: HMEHKHHG_03606 or HMEHKHHG_04528

44. Enoyl-[acyl-carrier-protein] reductase (NADPH) (n-C14:1)
   Trans-3-cis-7-myristoleoyl-[acyl-carrier protein] + hydron + NADPH(4-) => Cis-tetradec-7-enoyl-[acyl-carrier protein] (n-C14:1) + NADP(3-)  (cytosol)
   Genes: HMEHKHHG_03040

45. 3-oxoacyl-[acyl-carrier-protein] synthase (n-C16:1)
   Malonyl-[acyl-carrier protein] + Cis-tetradec-7-enoyl-[acyl-carrier protein] (n-C14:1) + hydron => 3-oxo-cis-palm-9-eoyl-[acyl-carrier protein] + Acyl carrier protein + carbon dioxide  (cytosol)
   Genes: HMEHKHHG_01776

46. 3-oxoacyl-[acyl-carrier-protein] reductase (n-C16:1)
   3-oxo-cis-palm-9-eoyl-[acyl-carrier protein] + hydron + NADPH(4-) => (R)-3-hydroxy-cis-palm-9-eoyl-[acyl-carrier protein] + NADP(3-)  (cytosol)
   Genes: HMEHKHHG_03338

47. 3-hydroxyacyl-[acyl-carrier-protein] dehydratase (n-C16:1)
   (R)-3-hydroxy-cis-palm-9-eoyl-[acyl-carrier protein] => Trans-3-cis-9-palmitoleoyl-[acyl-carrier protein] + water  (cytosol)
   Genes: HMEHKHHG_03606 or HMEHKHHG_04528

48. Enoyl-[acyl-carrier-protein] reductase (NADH) (n-C16:1)
   Trans-3-cis-9-palmitoleoyl-[acyl-carrier protein] + hydron + NADH(2-) => Cis-hexadec-9-enoyl-[acyl-carrier protein] (n-C16:1) + NAD(1-)  (cytosol)
   Genes: HMEHKHHG_03040

49. 3-oxoacyl-[acyl-carrier-protein] synthase (n-C18:1)
   Cis-hexadec-9-enoyl-[acyl-carrier protein] (n-C16:1) + Malonyl-[acyl-carrier protein] + hydron => 3-oxo-cis-vacc-11-enoyl-[acyl-carrier protein] + Acyl carrier protein + carbon dioxide  (cytosol)
   Genes: HMEHKHHG_03336

50. 3-oxoacyl-[acyl-carrier-protein] reductase (n-C18:1)
   3-oxo-cis-vacc-11-enoyl-[acyl-carrier protein] + hydron + NADPH(4-) => (R)-3-hydroxy-cis-vacc-11-enoyl-[acyl-carrier protein] + NADP(3-)  (cytosol)
   Genes: HMEHKHHG_03338

51. 3-hydroxyacyl-[acyl-carrier-protein] dehydratase (n-C18:1)
   (R)-3-hydroxy-cis-vacc-11-enoyl-[acyl-carrier protein] => Trans-3-cis-11-vacceoyl-[acyl-carrier protein] + water  (cytosol)
   Genes: HMEHKHHG_03606 or HMEHKHHG_04528

52. Enoyl-[acyl-carrier-protein] reductase (NADH) (n-C18:1)
   Trans-3-cis-11-vacceoyl-[acyl-carrier protein] + hydron + NADH(2-) => Cis-octadec-11-enoyl-[acyl-carrier protein] (n-C18:1) + NAD(1-)  (cytosol)
   Genes: HMEHKHHG_03040

53. UDP-N-acetyl-D-mannosamine oxidoreductase, EC 1.1.1.336
   water + 2 NAD(1-) + UDP-N-acetyl-alpha-D-mannosamine(2-) => 3 hydron + 2 NADH(2-) + UDP-N-acetyl-alpha-D-mannosaminouronate(3-)  (cytosol)
   Genes: HMEHKHHG_00153
   Rhea 25780

54. glucose-1-phosphate thymidylyltransferase, EC 2.7.7.24
   dTTP(4-) + D-glucopyranose 1-phosphate(2-) + hydron => dTDP-alpha-D-glucose(2-) + diphosphate(3-)  (cytosol)
   Genes: HMEHKHHG_00155

55. dTDPglucose 4,6-dehydratase, EC 4.2.1.46
   dTDP-alpha-D-glucose(2-) => dTDP-4-dehydro-6-deoxy-alpha-D-glucose(2-) + water  (cytosol)
   Genes: HMEHKHHG_00154
   Rhea 17221

56. dTDP-4-dehydrorhamnose 3,5-epimerase, EC 5.1.3.13
   dTDP-4-dehydro-6-deoxy-alpha-D-glucose(2-) => dTDP-4-dehydro-beta-L-rhamnose(2-)  (cytosol)
   Genes: GAP
   Rhea 16969

57. dTDP-4-dehydrorhamnose reductase, EC 1.1.1.133
   dTDP-4-dehydro-beta-L-rhamnose(2-) + hydron + NADPH(4-) => dTDP-6-deoxy-beta-L-mannose(2-) + NADP(3-)  (cytosol)
   Genes: GAP
   Rhea 21796

58. 3-oxoacyl-[acyl-carrier-protein] reductase (n-C4:0)
   Acetoacetyl-ACP + hydron + NADPH(4-) <=> (3R)-3-Hydroxyacyl-[acyl-carrier protein] + NADP(3-)  (cytosol)
   Genes: HMEHKHHG_03338

59. 3-hydroxyacyl-[acyl-carrier-protein] dehydratase (n-C4:0)
   (3R)-3-Hydroxyacyl-[acyl-carrier protein] => But-2-enoyl-[acyl-carrier protein] + water  (cytosol)
   Genes: HMEHKHHG_03606 or HMEHKHHG_04528

60. Enoyl-[acyl-carrier-protein] reductase (NADPH) (n-C4:0)
   But-2-enoyl-[acyl-carrier protein] + hydron + NADPH(4-) => Butyryl-ACP (n-C4:0ACP) + NADP(3-)  (cytosol)
   Genes: HMEHKHHG_03040

61. 3-oxoacyl-[acyl-carrier-protein] synthase (n-C6:0)
   Butyryl-ACP (n-C4:0ACP) + Malonyl-[acyl-carrier protein] + hydron => 3-Oxohexanoyl-[acyl-carrier protein] + Acyl carrier protein + carbon dioxide  (cytosol)
   Genes: HMEHKHHG_03336 or HMEHKHHG_01776

62. Acyl-[acyl-carrier-protein] synthetase (n-C14:0)
   Acyl carrier protein + ATP(4-) + tetradecanoate => Myristoyl-ACP (n-C14:0ACP) + adenosine 5'-monophosphate(2-) + diphosphate(3-)  (cytosol)
   Genes: HMEHKHHG_03337 and HMEHKHHG_01195

63. Fatty-acyl-ACP hydrolase
   Myristoyl-ACP (n-C14:0ACP) + water => Acyl carrier protein + hydron + tetradecanoate  (cytosol)
   Genes: HMEHKHHG_04244

64. Acyl-[acyl-carrier-protein] synthetase  (n-C14:1)
   Acyl carrier protein + ATP(4-) + myristoleate => Cis-tetradec-7-enoyl-[acyl-carrier protein] (n-C14:1) + adenosine 5'-monophosphate(2-) + diphosphate(3-)  (cytosol)
   Genes: HMEHKHHG_03337 and HMEHKHHG_01195

65. Fatty-acyl-ACP hydrolase
   Cis-tetradec-7-enoyl-[acyl-carrier protein] (n-C14:1) + water => Acyl carrier protein + hydron + myristoleate  (cytosol)
   Genes: HMEHKHHG_04244

66. Acyl-[acyl-carrier-protein] synthetase  (n-C16:0)
   Acyl carrier protein + ATP(4-) + hexadecanoate => Palmitoyl-ACP (n-C16:0ACP) + adenosine 5'-monophosphate(2-) + diphosphate(3-)  (cytosol)
   Genes: HMEHKHHG_03337 and HMEHKHHG_01195

67. Fatty-acyl-ACP hydrolase
   Palmitoyl-ACP (n-C16:0ACP) + water => Acyl carrier protein + hydron + hexadecanoate  (cytosol)
   Genes: HMEHKHHG_04244

68. Acyl-[acyl-carrier-protein] synthetase  (n-C16:1)
   Acyl carrier protein + ATP(4-) + palmitoleate => Cis-hexadec-9-enoyl-[acyl-carrier protein] (n-C16:1) + adenosine 5'-monophosphate(2-) + diphosphate(3-)  (cytosol)
   Genes: HMEHKHHG_01195 and HMEHKHHG_03337

69. Fatty-acyl-ACP hydrolase
   Cis-hexadec-9-enoyl-[acyl-carrier protein] (n-C16:1) + water => Acyl carrier protein + hydron + palmitoleate  (cytosol)
   Genes: HMEHKHHG_04244

70. Acyl-[acyl-carrier-protein] synthetase  (n-C18:1)
   Acyl carrier protein + ATP(4-) + oleate => Cis-octadec-11-enoyl-[acyl-carrier protein] (n-C18:1) + adenosine 5'-monophosphate(2-) + diphosphate(3-)  (cytosol)
   Genes: HMEHKHHG_03337 and HMEHKHHG_01195

71. Acyl-[acyl-carrier-protein] synthetase  (n-C10:0)
   Acyl carrier protein + ATP(4-) + decanoate => Decanoyl-ACP (n-C10:0ACP) + adenosine 5'-monophosphate(2-) + diphosphate(3-)  (cytosol)
   Genes: HMEHKHHG_03337 and HMEHKHHG_01195

72. 3-oxoacyl-[acyl-carrier-protein] synthase (n-C12:0)
   Decanoyl-ACP (n-C10:0ACP) + Malonyl-[acyl-carrier protein] + hydron => 3-Oxododecanoyl-[acyl-carrier protein] + Acyl carrier protein + carbon dioxide  (cytosol)
   Genes: HMEHKHHG_03336 or HMEHKHHG_01776

73. Acyl-[acyl-carrier-protein] synthetase  (n-C8:0)
   Acyl carrier protein + ATP(4-) + octanoate => Octanoyl-ACP (n-C8:0ACP) + adenosine 5'-monophosphate(2-) + diphosphate(3-)  (cytosol)
   Genes: HMEHKHHG_03337 and HMEHKHHG_01195

74. Fatty-acyl-ACP hydrolase
   Octanoyl-ACP (n-C8:0ACP) + water => Acyl carrier protein + hydron + octanoate  (cytosol)
   Genes: HMEHKHHG_04244

75. Acyl-[acyl-carrier-protein] synthetase  (n-C18:0)
   Acyl carrier protein + ATP(4-) + octadecanoate => Octadecanoyl-ACP (n-C18:0ACP) + adenosine 5'-monophosphate(2-) + diphosphate(3-)  (cytosol)
   Genes: HMEHKHHG_03337 and HMEHKHHG_01195

76. Acyl-[acyl-carrier-protein] synthetase  (n-C12:0)
   Acyl carrier protein + ATP(4-) + dodecanoate => Dodecanoyl-ACP (n-C12:0ACP) + adenosine 5'-monophosphate(2-) + diphosphate(3-)  (cytosol)
   Genes: HMEHKHHG_03337 and HMEHKHHG_01195

77. Fatty-acyl-ACP hydrolase
   Dodecanoyl-ACP (n-C12:0ACP) + water => Acyl carrier protein + dodecanoate + hydron  (cytosol)
   Genes: HMEHKHHG_04244

78. UTP-glucose-1-phosphate uridylyltransferase (irreversible), EC 2.7.7.64, 2.7.7.9
   D-glucopyranose 1-phosphate(2-) + hydron + UTP(4-) => diphosphate(3-) + UDP-alpha-D-glucose(2-)  (cytosol)
   Genes: HMEHKHHG_02126

79. undecaprenyl-phosphate glucose phosphotransferase
   ditrans,polycis-undecaprenyl phosphate(2-) + UDP-alpha-D-glucose(2-) <=> alpha-D-glucosyl ditrans,polycis-undecaprenyl diphosphate(2-) + uridine 5'-monophosphate(2-)  (cytosol)
   Genes: HMEHKHHG_02121
   Rhea 28126

80. mannose-1-phosphate guanylyltransferase (GDP), EC 2.7.7.22
   GDP(3-) + hydron + alpha-D-mannose 1-phosphate(2-) => GDP-alpha-D-mannose(2-) + hydrogenphosphate  (cytosol)
   Genes: HMEHKHHG_02136
   Rhea 12905

81. GDP-D-mannose dehydratase
   GDP-alpha-D-mannose(2-) => Ecoli_panGEMs__gdpofuc_DUP1 + water  (cytosol)
   Genes: HMEHKHHG_02133

82. GDP-4-dehydro-6-deoxy-D-mannose epimerase
   Ecoli_panGEMs__gdpofuc_DUP1 => GDP-4-dehydro-6-deoxy-alpha-D-mannose(2-)  (cytosol)
   Genes: HMEHKHHG_02116

83. GDP-mannose mannosyl hydrolase
   GDP-alpha-D-mannose(2-) + water => GDP(3-) + hydron + D-mannopyranose  (cytosol)
   Genes: HMEHKHHG_02117
   Rhea 28102

84. D-alanine-D-alanine ligase (reversible), EC 6.3.2.4
   2 D-alanine + ATP(4-) <=> ADP(3-) + D-alanyl-D-alanine zwitterion + hydron + hydrogenphosphate  (cytosol)
   Genes: HMEHKHHG_04265 or HMEHKHHG_04614
   Rhea 11224

85. UDP-N-acetylmuramoyl-L-alanyl-D-glutamyl-meso-2,6-diaminopimeloyl-D-alanyl-D-alanine synthetase, EC 6.3.2.10
   D-alanyl-D-alanine zwitterion + ATP(4-) + UDP-N-acetyl-alpha-D-muramoyl-L-alanyl-D-gamma-glutamyl-meso-2,6-diaminoheptanedioate(4-) => ADP(3-) + hydron + hydrogenphosphate + UDP-N-acetylmuramoyl-L-alanyl-gamma-D-glutamyl-meso-2,6-diaminopimeloyl-D-alanyl-D-alaninate(4-)  (cytosol)
   Genes: HMEHKHHG_04620
   Rhea 28374

86. Enoyl-[acyl-carrier-protein] reductase (NADH) (n-C14:1)
   Trans-3-cis-7-myristoleoyl-[acyl-carrier protein] + hydron + NADH(2-) => Cis-tetradec-7-enoyl-[acyl-carrier protein] (n-C14:1) + NAD(1-)  (cytosol)
   Genes: HMEHKHHG_03040

87. Enoyl-[acyl-carrier-protein] reductase (NADPH) (n-C18:1)
   Trans-3-cis-11-vacceoyl-[acyl-carrier protein] + hydron + NADPH(4-) => Cis-octadec-11-enoyl-[acyl-carrier protein] (n-C18:1) + NADP(3-)  (cytosol)
   Genes: HMEHKHHG_03040

88. Enoyl-[acyl-carrier-protein] reductase (NADPH) (n-C18:0)
   Trans-octadec-2-enoyl-[acyl-carrier protein] + hydron + NADPH(4-) => Octadecanoyl-ACP (n-C18:0ACP) + NADP(3-)  (cytosol)
   Genes: HMEHKHHG_03040

89. Enoyl-[acyl-carrier-protein] reductase (NADPH) (n-C16:1)
   Trans-3-cis-9-palmitoleoyl-[acyl-carrier protein] + hydron + NADPH(4-) => Cis-hexadec-9-enoyl-[acyl-carrier protein] (n-C16:1) + NADP(3-)  (cytosol)
   Genes: HMEHKHHG_03040

90. Enoyl-[acyl-carrier-protein] reductase (NADPH) (n-C10:0)
   Trans-Dec-2-enoyl-[acyl-carrier protein] + hydron + NADPH(4-) => Decanoyl-ACP (n-C10:0ACP) + NADP(3-)  (cytosol)
   Genes: HMEHKHHG_03040

91. Fatty-acyl-ACP hydrolase
   Decanoyl-ACP (n-C10:0ACP) + water => Acyl carrier protein + decanoate + hydron  (cytosol)
   Genes: HMEHKHHG_04244

92. Enoyl-[acyl-carrier-protein] reductase (NADH) (n-C12:1)
   Trans-3-cis-5-dodecenoyl-[acyl-carrier protein] + hydron + NADH(2-) => Cis-dodec-5-enoyl-[acyl-carrier protein] (n-C12:1) + NAD(1-)  (cytosol)
   Genes: HMEHKHHG_03040

93. Enoyl-[acyl-carrier-protein] reductase (NADH) (n-C10:0)
   Trans-Dec-2-enoyl-[acyl-carrier protein] + hydron + NADH(2-) => Decanoyl-ACP (n-C10:0ACP) + NAD(1-)  (cytosol)
   Genes: HMEHKHHG_03040

94. Enoyl-[acyl-carrier-protein] reductase (NADH) (n-C12:0)
   Trans-Dodec-2-enoyl-[acyl-carrier protein] + hydron + NADH(2-) => Dodecanoyl-ACP (n-C12:0ACP) + NAD(1-)  (cytosol)
   Genes: HMEHKHHG_03040

95. Enoyl-[acyl-carrier-protein] reductase (NADH) (n-C16:0)
   Trans-Hexadec-2-enoyl-[acyl-carrier protein] + hydron + NADH(2-) => Palmitoyl-ACP (n-C16:0ACP) + NAD(1-)  (cytosol)
   Genes: HMEHKHHG_03040

96. Enoyl-[acyl-carrier-protein] reductase (NADPH) (n-C14:0)
   Trans-Tetradec-2-enoyl-[acyl-carrier protein] + hydron + NADPH(4-) => Myristoyl-ACP (n-C14:0ACP) + NADP(3-)  (cytosol)
   Genes: HMEHKHHG_03040

97. Enoyl-[acyl-carrier-protein] reductase (NADH) (n-C4:0)
   But-2-enoyl-[acyl-carrier protein] + hydron + NADH(2-) => Butyryl-ACP (n-C4:0ACP) + NAD(1-)  (cytosol)
   Genes: HMEHKHHG_03040

98. Enoyl-[acyl-carrier-protein] reductase (NADH) (n-C6:0)
   Trans-Hex-2-enoyl-[acyl-carrier protein] + hydron + NADH(2-) => Hexanoyl-ACP (n-C6:0ACP) + NAD(1-)  (cytosol)
   Genes: HMEHKHHG_03040

99. Enoyl-[acyl-carrier-protein] reductase (NADH) (n-C8:0)
   Trans-Oct-2-enoyl-[acyl-carrier protein] + hydron + NADH(2-) => Octanoyl-ACP (n-C8:0ACP) + NAD(1-)  (cytosol)
   Genes: HMEHKHHG_03040

100. phospho-N-acetylmuramoyl-pentapeptide-transferase (meso-2,6-diaminopimelate), EC 2.7.8.13
   ditrans,polycis-undecaprenyl phosphate(2-) + UDP-N-acetylmuramoyl-L-alanyl-gamma-D-glutamyl-meso-2,6-diaminopimeloyl-D-alanyl-D-alaninate(4-) => undecaprenyldiphospho-N-acetylmuramoyl-L-alanyl-D-gamma-glutamyl-meso-2,6-diaminopimeloyl-D-alanyl-D-alanine(4-) + uridine 5'-monophosphate(2-)  (cytosol)
   Genes: HMEHKHHG_04619
   Rhea 28386

101. UDP-N-acetylglucosamine-N-acetylmuramyl-(pentapeptide)pyrophosphoryl-undecaprenol N-acetylglucosamine transferase, EC 2.4.1.227
   UDP-N-acetyl-alpha-D-glucosamine(2-) + undecaprenyldiphospho-N-acetylmuramoyl-L-alanyl-D-gamma-glutamyl-meso-2,6-diaminopimeloyl-D-alanyl-D-alanine(4-) => hydron + undecaprenyldiphospho-N-acetyl-(N-acetylglucosaminyl)muramoyl-L-alanyl-D-gamma-glutamyl-meso-2,6-diaminopimeloyl-D-alanyl-D-alanine(4-) + UDP(3-)  (cytosol)
   Genes: HMEHKHHG_04616
   Rhea 31227

102. Poly-?-1,6-N-acetyl-D-glucosamine synthase
   Poly-?-1,6-N-acetyl-D-glucosamine + UDP(3-) <=> UDP-N-acetyl-alpha-D-glucosamine(2-)  (cytosol)
   Genes: GAP

103. UDP-N-acetylglucosamine 2-epimerase, EC 5.1.3.14
   UDP-N-acetyl-alpha-D-glucosamine(2-) <=> UDP-N-acetyl-alpha-D-mannosamine(2-)  (cytosol)
   Genes: HMEHKHHG_00152
   Rhea 17213

104. UDP-N-acetylglucosamine:undecaprenylphosphate N-acetylglucosamine -1-phosphate transferase
   UDP-N-acetyl-alpha-D-glucosamine(2-) + ditrans,polycis-undecaprenyl phosphate(2-) => uridine 5'-monophosphate(2-) + N-acetyl-alpha-D-glucosaminyl-1-diphospho-ditrans,polycis-undecaprenol(2-)  (cytosol)
   Genes: HMEHKHHG_00150
   Rhea 28090

105. UDP-N-acetyl-D-mannosaminuronic acid transferase, EC 2.4.1.180
   UDP-N-acetyl-alpha-D-mannosaminouronate(3-) + N-acetyl-alpha-D-glucosaminyl-1-diphospho-ditrans,polycis-undecaprenol(2-) => hydron + UDP(3-) + beta-D-ManNAcA-(1->4)-alpha-D-GlcNAc-1-diphospho-ditrans,polycis-undecaprenol(3-)  (cytosol)
   Genes: HMEHKHHG_00161
   Rhea 28366

106. GDP-mannose phyrophosphatase, EC 3.6.1.-, 3.6.1.21
   GDP-alpha-D-mannose(2-) + water => guanosine 5'-monophosphate(2-) + 2 hydron + alpha-D-mannose 1-phosphate(2-)  (cytosol)
   Genes: HMEHKHHG_01658
   Rhea 27978

107. UDP-N-acetylmuramoyl-L-alanine synthetase, EC 6.3.2.8
   L-alanine + ATP(4-) + UDP-N-acetyl-alpha-D-muramate(3-) => ADP(3-) + hydron + hydrogenphosphate + UDP-N-acetylmuramoyl-L-alaninate(3-)  (cytosol)
   Genes: HMEHKHHG_04615

108. UDP-N-acetylmuramoyl-L-alanyl-D-glutamate synthetase, EC 6.3.2.9
   ATP(4-) + D-glutamate(1-) + UDP-N-acetylmuramoyl-L-alaninate(3-) => ADP(3-) + hydron + hydrogenphosphate + UDP-N-acetyl-alpha-D-muramoyl-L-alanyl-D-glutamate(4-)  (cytosol)
   Genes: HMEHKHHG_04618

109. UDP-N-acetylmuramoyl-L-alanyl-D-glutamyl-meso-2,6-diaminopimelate synthetase, EC 6.3.2.13
   meso-2,6-diaminopimelic acid dizwitterion + ATP(4-) + UDP-N-acetyl-alpha-D-muramoyl-L-alanyl-D-glutamate(4-) => ADP(3-) + hydron + hydrogenphosphate + UDP-N-acetyl-alpha-D-muramoyl-L-alanyl-D-gamma-glutamyl-meso-2,6-diaminoheptanedioate(4-)  (cytosol)
   Genes: HMEHKHHG_04621
   Rhea 23676

110. fatty-acid-CoA ligase (hexadecanoate transport via vectoral Co-A coupling)
   ATP(4-) [cytosol] + coenzyme A(4-) [cytosol] + hydron [periplasm] + hexadecanoate [periplasm] => adenosine 5'-monophosphate(2-) [cytosol] + hydron [cytosol] + palmitoyl-CoA(4-) [cytosol] + diphosphate(3-) [cytosol]
   Genes: HMEHKHHG_02614 or HMEHKHHG_02508

111. fatty-acid-CoA thioesterase (hexadecanoate), EC 3.1.2.2, 3.1.2.22
   water + palmitoyl-CoA(4-) => coenzyme A(4-) + hydron + hexadecanoate  (cytosol)
   Genes: HMEHKHHG_04192
   Rhea 16645

112. fatty-acid-CoA ligase (octadecanoate transport via vectoral Co-A coupling)
   ATP(4-) [cytosol] + coenzyme A(4-) [cytosol] + hydron [periplasm] + octadecanoate [periplasm] => adenosine 5'-monophosphate(2-) [cytosol] + hydron [cytosol] + diphosphate(3-) [cytosol] + stearoyl-CoA(4-) [cytosol]
   Genes: HMEHKHHG_02614 or HMEHKHHG_02508

113. fatty-acid-CoA thioesterase (octadecanoate), EC 3.1.2.2
   water + stearoyl-CoA(4-) => coenzyme A(4-) + hydron + octadecanoate  (cytosol)
   Genes: HMEHKHHG_04192
   Rhea 30139

114. fatty-acid-CoA ligase (octanoate transport via vectoral Co-A coupling)
   ATP(4-) [cytosol] + coenzyme A(4-) [cytosol] + hydron [periplasm] + octanoate [periplasm] => adenosine 5'-monophosphate(2-) [cytosol] + hydron [cytosol] + octanoyl-CoA(4-) [cytosol] + diphosphate(3-) [cytosol]
   Genes: HMEHKHHG_02508 or HMEHKHHG_02614

115. fatty-acid-CoA thioesterase (octanoate)
   water + octanoyl-CoA(4-) => coenzyme A(4-) + hydron + octanoate  (cytosol)
   Genes: HMEHKHHG_04192
   Rhea 30143

116. fatty-acid-CoA ligase (hexanoate transport via vectoral Co-A coupling)
   ATP(4-) [cytosol] + coenzyme A(4-) [cytosol] + hydron [periplasm] + hexanoate [periplasm] => adenosine 5'-monophosphate(2-) [cytosol] + hydron [cytosol] + hexanoyl-CoA(4-) [cytosol] + diphosphate(3-) [cytosol]
   Genes: HMEHKHHG_02508 or HMEHKHHG_02614

117. fatty-acid-CoA thioesterase (hexanoate)
   water + hexanoyl-CoA(4-) => coenzyme A(4-) + hydron + hexanoate  (cytosol)
   Genes: HMEHKHHG_04192
   Rhea 40115

118. fatty-acid-CoA ligase (decanoate transport via vectoral Co-A coupling)
   ATP(4-) [cytosol] + coenzyme A(4-) [cytosol] + decanoate [periplasm] + hydron [periplasm] => adenosine 5'-monophosphate(2-) [cytosol] + decanoyl-CoA(4-) [cytosol] + hydron [cytosol] + diphosphate(3-) [cytosol]
   Genes: HMEHKHHG_02508 or HMEHKHHG_02614

119. fatty-acid-CoA thioesterase (decanoate), EC 3.1.2.2
   decanoyl-CoA(4-) + water => coenzyme A(4-) + decanoate + hydron  (cytosol)
   Genes: HMEHKHHG_04192
   Rhea 40059

120. fatty-acid-CoA ligase (dodecanoate transport via vectoral Co-A coupling)
   ATP(4-) [cytosol] + coenzyme A(4-) [cytosol] + dodecanoate [periplasm] + hydron [periplasm] => adenosine 5'-monophosphate(2-) [cytosol] + lauroyl-CoA(4-) [cytosol] + hydron [cytosol] + diphosphate(3-) [cytosol]
   Genes: HMEHKHHG_02614 or HMEHKHHG_02508

121. fatty-acid-CoA thioesterase (dodecanoate), EC 3.1.2.2
   lauroyl-CoA(4-) + water => coenzyme A(4-) + dodecanoate + hydron  (cytosol)
   Genes: HMEHKHHG_04192
   Rhea 30135

122. fatty-acid-CoA ligase (tetradecanoate transport via vectoral Co-A coupling)
   ATP(4-) [cytosol] + coenzyme A(4-) [cytosol] + hydron [periplasm] + tetradecanoate [periplasm] => adenosine 5'-monophosphate(2-) [cytosol] + hydron [cytosol] + diphosphate(3-) [cytosol] + myristoyl-CoA(4-) [cytosol]
   Genes: HMEHKHHG_02614 or HMEHKHHG_02508

123. fatty-acid-CoA thioesterase (tetradecanoate), EC 3.1.2.2
   water + myristoyl-CoA(4-) => coenzyme A(4-) + hydron + tetradecanoate  (cytosol)
   Genes: HMEHKHHG_04192
   Rhea 40119

124. fatty-acid-CoA ligase (octadecenoate transport via vectoral Co-A coupling)
   ATP(4-) [cytosol] + coenzyme A(4-) [cytosol] + hydron [periplasm] + oleate [periplasm] => adenosine 5'-monophosphate(2-) [cytosol] + hydron [cytosol] + oleoyl-CoA(4-) [cytosol] + diphosphate(3-) [cytosol]
   Genes: HMEHKHHG_02508 or HMEHKHHG_02614

125. fatty-acid-CoA thioesterase (octadecenoate)
   water + oleoyl-CoA(4-) => coenzyme A(4-) + hydron + oleate  (cytosol)
   Genes: HMEHKHHG_04192
   Rhea 40139

126. fatty-acid-CoA ligase (tetradecenoate transport via vectoral Co-A coupling)
   ATP(4-) [cytosol] + coenzyme A(4-) [cytosol] + hydron [periplasm] + myristoleate [periplasm] => adenosine 5'-monophosphate(2-) [cytosol] + hydron [cytosol] + diphosphate(3-) [cytosol] + (9Z)-myristoleoyl-CoA(4-) [cytosol]
   Genes: HMEHKHHG_02614 or HMEHKHHG_02508

127. fatty-acid-CoA thioesterase (tetradecenoate)
   water + (9Z)-myristoleoyl-CoA(4-) => coenzyme A(4-) + hydron + myristoleate  (cytosol)
   Genes: HMEHKHHG_04192
   Rhea 40135

128. fatty-acid-CoA ligase (hexadecenoate transport via vectoral Co-A coupling)
   ATP(4-) [cytosol] + coenzyme A(4-) [cytosol] + hydron [periplasm] + palmitoleate [periplasm] => adenosine 5'-monophosphate(2-) [cytosol] + hydron [cytosol] + palmitoleoyl-CoA(4-) [cytosol] + diphosphate(3-) [cytosol]
   Genes: HMEHKHHG_02508 or HMEHKHHG_02614

129. fatty-acid-CoA thioesterase (hexadecenoate)
   water + palmitoleoyl-CoA(4-) => coenzyme A(4-) + hydron + palmitoleate  (cytosol)
   Genes: HMEHKHHG_04192
   Rhea 40131

130. glucosamine-1-phosphate N-acetyltransferase, EC 2.3.1.157, 2.3.1.4
   acetyl-CoA(4-) + alpha-D-glucosamine 1-phosphate(1-) => N-acetyl-alpha-D-glucosamine 1-phosphate(2-) + coenzyme A(4-) + hydron  (cytosol)
   Genes: HMEHKHHG_00100
   Rhea 13725

131. glutamine-fructose-6-phosphate transaminase, EC 2.6.1.16
   beta-D-fructofuranose 6-phosphate(2-) + L-glutamine => alpha-D-glucosamine 6-phosphate(1-) + L-glutamate(1-)  (cytosol)
   Genes: HMEHKHHG_00099

132. Ethanolamine ammonia-lyase, EC 4.3.1.7
   ethanolaminium(1+) => acetaldehyde + ammonium  (cytosol)
   Genes: HMEHKHHG_01675 and HMEHKHHG_01676
   Rhea 15313

133. myo-inositol 1-phosphatase, EC 3.1.3.25
   water + 1D-myo-inositol 1-phosphate(2-) => myo-inositol + hydrogenphosphate  (cytosol)
   Genes: HMEHKHHG_01528
   Rhea 27670

134. undecaprenyl-diphosphatase
   water + ditrans,polycis-undecaprenyl diphosphate(3-) => hydron + hydrogenphosphate + ditrans,polycis-undecaprenyl phosphate(2-)  (cytosol)
   Genes: HMEHKHHG_03782 or HMEHKHHG_03051 or HMEHKHHG_00874
   Rhea 28094

135. undecaprenyl-diphosphatase (periplasm)
   water + ditrans,polycis-undecaprenyl diphosphate(3-) => hydron + hydrogenphosphate + ditrans,polycis-undecaprenyl phosphate(2-)  (periplasm)
   Genes: HMEHKHHG_03051 or HMEHKHHG_00874 or HMEHKHHG_03782
   Rhea 28094

136. 5-keto-4-deoxyuronate isomerase
   5-dehydro-4-deoxy-D-glucuronate => 3-deoxy-D-glycero-hexo-2,5-diulosonate  (cytosol)
   Genes: HMEHKHHG_01188
   Rhea 23896

137. ?-D-xyloside xylohydrolase
   Isoprimeverose + water => D-glucopyranose + D-xylopyranose  (cytosol)
   Genes: HMEHKHHG_00025

138. UDPgalactopyranose mutase, EC 5.4.99.9
   UDP-alpha-D-galactose(2-) => UDP-alpha-D-galactofuranose(2-)  (cytosol)
   Genes: GAP
   Rhea 24132

Genes: HMEHKHHG_00681, HMEHKHHG_00100, HMEHKHHG_00668, HMEHKHHG_05260, HMEHKHHG_00152, HMEHKHHG_02116, HMEHKHHG_03337, HMEHKHHG_01195, HMEHKHHG_00155, HMEHKHHG_00154, HMEHKHHG_05255, HMEHKHHG_04619, HMEHKHHG_04616, HMEHKHHG_00156, HMEHKHHG_02126, HMEHKHHG_04621, HMEHKHHG_04615, HMEHKHHG_04618, HMEHKHHG_02133, HMEHKHHG_04620, HMEHKHHG_00099, HMEHKHHG_01675, HMEHKHHG_01676, HMEHKHHG_02136, HMEHKHHG_01528, HMEHKHHG_02140, HMEHKHHG_00157, HMEHKHHG_00153, HMEHKHHG_00161, HMEHKHHG_00150, HMEHKHHG_00159, HMEHKHHG_02614, HMEHKHHG_02508, HMEHKHHG_03782, HMEHKHHG_03051, HMEHKHHG_00874, HMEHKHHG_04192, HMEHKHHG_02117, HMEHKHHG_04265, HMEHKHHG_04614, HMEHKHHG_03606, HMEHKHHG_01776, HMEHKHHG_03040, HMEHKHHG_03338, HMEHKHHG_04528, HMEHKHHG_03336, HMEHKHHG_01188, HMEHKHHG_04244, HMEHKHHG_01658, HMEHKHHG_00025, HMEHKHHG_02121, GAP

Subsystem: Cell Envelope Biosynthesis